Cardiolipin Biosynthesis CL(14:0/20:5(5Z,8Z,11Z,14Z,17Z)/18:4(6Z,9Z,12Z,15Z)/16:1(9Z)) (PW204014)

Organism: Homo sapiens
Category: Metabolic

Summary
Cardiolipin (CL) is an important component of the inner mitochondrial membrane where it constitutes about 20% of the total lipid composition. It is essential for the optimal function of numerous enzymes that are involved in mitochondrial energy metabolism (Wikipedia). Cardiolipin biosynthesis occurs mainly in the mitochondria, but there also exists an alternative synthesis route for CDP-diacylglycerol that takes place in the endoplasmic reticulum. This second route may supplement this pathway. All membrane-localized enzymes are coloured dark green in the image. First, dihydroxyacetone phosphate (or glycerone phosphate) from glycolysis is used by the cytosolic enzyme glycerol-3-phosphate dehydrogenase [NAD(+)] to synthesize sn-glycerol 3-phosphate. Second, the mitochondrial outer membrane enzyme glycerol-3-phosphate acyltransferase esterifies an acyl-group to the sn-1 position of sn-glycerol 3-phosphate to form 1-acyl-sn-glycerol 3-phosphate (lysophosphatidic acid or LPA). Third, the enzyme 1-acyl-sn-glycerol-3-phosphate acyltransferase converts LPA into phosphatidic acid (PA or 1,2-diacyl-sn-glycerol 3-phosphate) by esterifying an acyl-group to the sn-2 position of the glycerol backbone. PA is then transferred to the inner mitochondrial membrane to continue cardiolipin synthesis. Fourth, magnesium-dependent phosphatidate cytidylyltransferase catalyzes the conversion of PA into CDP-diacylglycerol. Fifth, CDP-diacylglycerol--glycerol-3-phosphate 3-phosphatidyltransferase synthesizes phosphatidylglycerophosphate (PGP). Sixth, phosphatidylglycerophosphatase and protein-tyrosine phosphatase dephosphorylates PGP to form phosphatidylglycerol (PG). Last, cardiolipin synthase catalyzes the synthesis of cardiolipin by transferring a phosphatidyl group from a second CDP-diacylglycerol to PG. It requires a divalent metal cation cofactor.

Reactions among these elements
1. Dihydroxyacetone phosphate + NADH => Glycerol 3-phosphate + NAD; catalyst: Glycerol-3-phosphate dehydrogenase [NAD(+)], cytoplasmic (GPD1)
2. CDP-DG(14:0/20:5(5Z,8Z,11Z,14Z,17Z)) + Glycerol 3-phosphate => PGP(14:0/20:5(5Z,8Z,11Z,14Z,17Z)) + Cytidine monophosphate; catalyst: CDP-diacylglycerol--glycerol-3-phosphate 3-phosphatidyltransferase, mitochondrial
3. Tetradecanoyl-CoA  + Glycerol 3-phosphate => Coenzyme A + LysoPA(14:0/0:0); catalyst: Glycerol-3-phosphate acyltransferase (GPAM), glycerol-3-phosphate acyltransferase
4. LysoPA(14:0/0:0) + Eicosapentaenoyl-CoA => Coenzyme A + PA(14:0/20:5(5Z,8Z,11Z,14Z,17Z)); catalyst: 1-Acyl-sn-glycerol-3-phosphate acyltransferase epsilon

Proteins
Glycerol-3-phosphate dehydrogenase [NAD(+)], cytoplasmic (GPD1, P21695); 1-Acyl-sn-glycerol-3-phosphate acyltransferase epsilon (AGPAT5, Q9NUQ2); Phosphatidate cytidylyltransferase 2 (CDS2, O95674); CDP-diacylglycerol--glycerol-3-phosphate 3-phosphatidyltransferase, mitochondrial (PGS1, Q32NB8); Phosphatidylglycerophosphatase and protein-tyrosine phosphatase 1 (PTPMT1, Q8WUK0); Cardiolipin synthase (CRLS1, Q9UJA2); Glycerol-3-phosphate acyltransferase

Genes in the diagram
GPAM

Metabolites
CDP-DG(14:0/20:5(5Z,8Z,11Z,14Z,17Z)); Coenzyme A; Cytidine monophosphate; Cytidine triphosphate; Dihydroxyacetone phosphate; Eicosapentaenoyl-CoA; Glycerol 3-phosphate; Hydrogen Ion; LysoPA(14:0/0:0); NAD; NADH; PA(14:0/20:5(5Z,8Z,11Z,14Z,17Z)); PG(16:0/16:0); PGP(14:0/20:5(5Z,8Z,11Z,14Z,17Z)); Phosphate; Pyrophosphate; Tetradecanoyl-CoA ; Water

References
PMID 16678169, PMID 21173190, PMID 22409430, PMID 18238778, PMID 16460752